# Phosphatidylcholine Biosynthesis PC(22:5(4Z,7Z,10Z,13Z,16Z)/22:5(7Z,10Z,13Z,16Z,19Z)) (SMP0014936, PW015807)

Organism: Homo sapiens
Category: Metabolite Pathway / Metabolic

## Description
Phosphatidylcholines (PC) are a class of phospholipids that incorporate a phosphocholine headgroup into a diacylglycerol backbone. They are the most abundant phospholipid in eukaryotic cell membranes and has both structural and signalling roles. In eukaryotes, there exist two phosphatidylcholine biosynthesis pathways: the Kennedy pathway and the methylation pathway. The Kennedy pathway begins with the direct phosphorylation of free choline into phosphocholine followed by conversion into CDP-choline and subsequently phosphatidylcholine. It is the major synthesis route in animals. The methylation pathway involves the 3 successive methylations of phosphatidylethanolamine to form phosphatidylcholine. The first reaction of the Kennedy pathway involves the cytosol-localized enzyme choline/ethanolamine kinase catalyzing the conversion of choline into phosphocholine. Second, choline-phosphate cytidylyltransferase, localized to the endoplasmic reticulum membrane, catalyzes the conversion of phosphocholine to CDP-choline. Last, choline/ethanolaminephosphotransferase catalyzes phosphatidylcholine biosynthesis from CDP-choline. It requires either magnesium or manganese ions as cofactors. A parallel Kennedy pathway forms phosphatidylethanolamine from ethanolamine - the only difference being a different enzyme, ethanolamine-phosphate cytidylyltransferase, catalyzing the second step. Phosphatidylethanolamine is also synthesized from phosphatidylserine in the mitochondrial membrane by phosphatidylserine decarboxylase. Phosphatidylethanolamine funnels into the methylation pathway in which phosphatidylethanolamine N-methyltransferase (PEMT) then catalyzes three sequential N-methylation steps to convert phosphatidylethanolamine to phosphatidylcholine. PEMT uses S-adenosyl-L-methionine as a methyl donor.

## Steps
1. PS(22:5(4Z,7Z,10Z,13Z,16Z)/22:5(7Z,10Z,13Z,16Z,19Z)) => PE(22:5(4Z,7Z,10Z,13Z,16Z)/22:5(7Z,10Z,13Z,16Z,19Z)) + Carbon dioxide; catalyst: Phosphatidylserine decarboxylase proenzyme (PISD)
2. PE(22:5(4Z,7Z,10Z,13Z,16Z)/22:5(7Z,10Z,13Z,16Z,19Z)) + S-Adenosylmethionine => S-Adenosylhomocysteine + PE-NMe(22:5(4Z,7Z,10Z,13Z,16Z)/22:5(7Z,10Z,13Z,16Z,19Z)); catalyst: Phosphatidylethanolamine N-methyltransferase (PEMT)
3. PE-NMe(22:5(4Z,7Z,10Z,13Z,16Z)/22:5(7Z,10Z,13Z,16Z,19Z)) + S-Adenosylmethionine => PE-NMe2(22:5(4Z,7Z,10Z,13Z,16Z)/22:5(7Z,10Z,13Z,16Z,19Z)) + S-Adenosylhomocysteine; catalyst: Phosphatidylethanolamine N-methyltransferase (PEMT); EC 2.1.1.71
4. PE-NMe2(22:5(4Z,7Z,10Z,13Z,16Z)/22:5(7Z,10Z,13Z,16Z,19Z)) + S-Adenosylmethionine => S-Adenosylhomocysteine + PC(22:5(4Z,7Z,10Z,13Z,16Z)/22:5(7Z,10Z,13Z,16Z,19Z)); catalyst: Phosphatidylethanolamine N-methyltransferase (PEMT); EC 2.1.1.71
5. Ethanolamine + Adenosine triphosphate => Adenosine diphosphate + Hydrogen Ion + O-Phosphoethanolamine; catalyst: Choline kinase alpha (CHKA); EC 2.7.1.82
6. Cytidine triphosphate + O-Phosphoethanolamine => CDP-Ethanolamine + Pyrophosphate; catalyst: Ethanolamine-phosphate cytidylyltransferase (PCYT2); EC 2.7.7.14
7. CDP-Ethanolamine + DG(22:5(4Z,7Z,10Z,13Z,16Z)/22:5(7Z,10Z,13Z,16Z,19Z)/0:0) => Cytidine monophosphate + PE(22:5(4Z,7Z,10Z,13Z,16Z)/22:5(7Z,10Z,13Z,16Z,19Z)); catalyst: Choline/ethanolaminephosphotransferase 1 (CEPT1)
8. Choline + Adenosine triphosphate => Adenosine diphosphate + Phosphorylcholine; catalyst: Choline kinase alpha (CHKA)
9. Cytidine triphosphate + Phosphorylcholine => CDP-Choline + Pyrophosphate; catalyst: Choline-phosphate cytidylyltransferase A (PCYT1A); EC 2.7.7.15
10. DG(22:5(4Z,7Z,10Z,13Z,16Z)/22:5(7Z,10Z,13Z,16Z,19Z)/0:0) + CDP-Choline => Cytidine monophosphate + Hydrogen Ion + PC(22:5(4Z,7Z,10Z,13Z,16Z)/22:5(7Z,10Z,13Z,16Z,19Z)); catalyst: Choline/ethanolaminephosphotransferase 1 (CEPT1)

## Proteins
Phosphatidylethanolamine N-methyltransferase (PEMT, Q9UBM1); Phosphatidylserine decarboxylase proenzyme (PISD, Q9UG56); Ethanolamine-phosphate cytidylyltransferase (PCYT2, Q99447); Choline/ethanolaminephosphotransferase 1 (CEPT1, Q9Y6K0); Choline kinase alpha (CHKA, P35790); Choline-phosphate cytidylyltransferase A (PCYT1A, P49585)

## Metabolites
Adenosine diphosphate; Adenosine triphosphate; CDP-Choline; CDP-Ethanolamine; Carbon dioxide; Choline; Cytidine monophosphate; Cytidine triphosphate; DG(22:5(4Z,7Z,10Z,13Z,16Z)/22:5(7Z,10Z,13Z,16Z,19Z)/0:0); Ethanolamine; Hydrogen Ion; O-Phosphoethanolamine; PC(22:5(4Z,7Z,10Z,13Z,16Z)/22:5(7Z,10Z,13Z,16Z,19Z)); PE(22:5(4Z,7Z,10Z,13Z,16Z)/22:5(7Z,10Z,13Z,16Z,19Z)); PE-NMe(22:5(4Z,7Z,10Z,13Z,16Z)/22:5(7Z,10Z,13Z,16Z,19Z)); PE-NMe2(22:5(4Z,7Z,10Z,13Z,16Z)/22:5(7Z,10Z,13Z,16Z,19Z)); PS(22:5(4Z,7Z,10Z,13Z,16Z)/22:5(7Z,10Z,13Z,16Z,19Z)); Phosphorylcholine; Pyrophosphate; S-Adenosylhomocysteine; S-Adenosylmethionine

## References
PMID 19915674, PMID 22791820, PMID 10893425, PMID 24387990, PMID 24387991, PMID 7918629, PMID 9083101, PMID 14702039